modelSCE_Amylase (edkerk/pcSecYeastSpecies): Reactions with no subsystem (part 63 of 132)
Organism: Saccharomyces cerevisiae S288C
21266 reactions and 874 genes.

12116. r_YLL011W_subunit_degradation
   635 H2O + 635 ATP + YLL011W_subunit -> 635 H+ + 635 phosphate + 30 L-glutamate + 14 L-methionine + 23 L-alanine + 15 L-glutamine + 635 ADP + 37 L-aspartate + 23 L-glycine + 38 L-arginine + 32 L-asparagine + 43 L-serine + 3 L-cysteine + 16 L-histidine + 27 L-isoleucine + 14 L-proline + 30 L-threonine + 7 L-tryptophan + 20 L-tyrosine + 26 L-leucine + 46 L-lysine + 17 L-phenylalanine + 29 L-valine  (cytoplasm)

12117. r_YLL034C_subunit_degradation
   1088 H2O + 1088 ATP + YLL034C_subunit -> 1088 H+ + 1088 phosphate + 80 L-glutamate + 23 L-methionine + 51 L-alanine + 20 L-glutamine + 1088 ADP + 56 L-aspartate + 49 L-glycine + 50 L-arginine + 36 L-asparagine + 71 L-serine + 9 L-cysteine + 4 L-histidine + 54 L-isoleucine + 41 L-proline + 46 L-threonine + 3 L-tryptophan + 9 L-tyrosine + 87 L-leucine + 69 L-lysine + 30 L-phenylalanine + 50 L-valine  (cytoplasm)

12118. r_YLR002C_subunit_degradation
   861 H2O + 861 ATP + YLR002C_subunit -> 861 H+ + 861 phosphate + 69 L-glutamate + 16 L-methionine + 40 L-alanine + 19 L-glutamine + 861 ADP + 39 L-aspartate + 21 L-glycine + 36 L-arginine + 42 L-asparagine + 57 L-serine + 8 L-cysteine + 9 L-histidine + 42 L-isoleucine + 25 L-proline + 33 L-threonine + 2 L-tryptophan + 16 L-tyrosine + 71 L-leucine + 62 L-lysine + 24 L-phenylalanine + 33 L-valine  (cytoplasm)

12119. r_YLR059C_subunit_degradation
   349 H2O + 349 ATP + YLR059C_subunit -> 349 H+ + 349 phosphate + 20 L-glutamate + 10 L-methionine + 17 L-alanine + 13 L-glutamine + 349 ADP + 14 L-aspartate + 10 L-glycine + 17 L-arginine + 11 L-asparagine + 22 L-serine + 4 L-cysteine + 10 L-histidine + 18 L-isoleucine + 15 L-proline + 12 L-threonine + 4 L-tryptophan + 10 L-tyrosine + 23 L-leucine + 15 L-lysine + 7 L-phenylalanine + 18 L-valine  (cytoplasm)

12120. r_YLR068W_subunit_degradation
   196 H2O + 196 ATP + YLR068W_subunit -> 196 H+ + 196 phosphate + 17 L-glutamate + 4 L-methionine + 6 L-alanine + 10 L-glutamine + 196 ADP + 8 L-aspartate + 5 L-glycine + 17 L-arginine + 4 L-asparagine + 4 L-serine + 8 L-isoleucine + 4 L-proline + 11 L-threonine + 4 L-tyrosine + 10 L-leucine + 33 L-lysine + 2 L-phenylalanine + 5 L-valine  (cytoplasm)

12121. r_YLR106C_subunit_degradation
   6383 H2O + 6383 ATP + YLR106C_subunit -> 6383 H+ + 6383 phosphate + 435 L-glutamate + 97 L-methionine + 263 L-alanine + 179 L-glutamine + 6383 ADP + 362 L-aspartate + 210 L-glycine + 195 L-arginine + 288 L-asparagine + 400 L-serine + 39 L-cysteine + 79 L-histidine + 343 L-isoleucine + 157 L-proline + 263 L-threonine + 53 L-tryptophan + 137 L-tyrosine + 565 L-leucine + 369 L-lysine + 226 L-phenylalanine + 251 L-valine  (cytoplasm)

12122. r_YLR129W_subunit_degradation
   1225 H2O + 1225 ATP + YLR129W_subunit -> 1225 H+ + 1225 phosphate + 68 L-glutamate + 16 L-methionine + 53 L-alanine + 33 L-glutamine + 1225 ADP + 68 L-aspartate + 58 L-glycine + 30 L-arginine + 35 L-asparagine + 79 L-serine + 13 L-cysteine + 24 L-histidine + 65 L-isoleucine + 21 L-proline + 59 L-threonine + 19 L-tryptophan + 22 L-tyrosine + 105 L-leucine + 85 L-lysine + 41 L-phenylalanine + 50 L-valine  (cytoplasm)

12123. r_YLR167W_subunit_degradation
   197 H2O + 197 ATP + YLR167W_subunit -> 197 H+ + 197 phosphate + 7 L-glutamate + 2 L-methionine + 6 L-alanine + 6 L-glutamine + 197 ADP + 8 L-aspartate + 11 L-glycine + 8 L-arginine + 5 L-asparagine + 8 L-serine + 4 L-cysteine + 5 L-histidine + 8 L-isoleucine + 4 L-proline + 11 L-threonine + 6 L-tyrosine + 14 L-leucine + 25 L-lysine + 3 L-phenylalanine + 12 L-valine  (cytoplasm)

12124. r_YLR175W_subunit_degradation
   627 H2O + 627 ATP + YLR175W_subunit -> 627 H+ + 627 phosphate + 48 L-glutamate + 11 L-methionine + 27 L-alanine + 13 L-glutamine + 627 ADP + 31 L-aspartate + 29 L-glycine + 27 L-arginine + 14 L-asparagine + 36 L-serine + 9 L-cysteine + 8 L-histidine + 23 L-isoleucine + 17 L-proline + 22 L-threonine + 6 L-tryptophan + 14 L-tyrosine + 44 L-leucine + 65 L-lysine + 5 L-phenylalanine + 35 L-valine  (cytoplasm)

12125. r_YLR186W_subunit_degradation
   327 H2O + 327 ATP + YLR186W_subunit -> 327 H+ + 327 phosphate + 11 L-glutamate + 7 L-methionine + 16 L-alanine + 8 L-glutamine + 327 ADP + 20 L-aspartate + 14 L-glycine + 13 L-arginine + 9 L-asparagine + 19 L-serine + 6 L-cysteine + 6 L-histidine + 17 L-isoleucine + 13 L-proline + 11 L-threonine + L-tryptophan + 5 L-tyrosine + 28 L-leucine + 22 L-lysine + 6 L-phenylalanine + 21 L-valine  (cytoplasm)

12126. r_YLR197W_subunit_degradation
   655 H2O + 655 ATP + YLR197W_subunit -> 655 H+ + 655 phosphate + 46 L-glutamate + 8 L-methionine + 44 L-alanine + 19 L-glutamine + 655 ADP + 33 L-aspartate + 25 L-glycine + 18 L-arginine + 25 L-asparagine + 37 L-serine + 4 L-cysteine + 8 L-histidine + 29 L-isoleucine + 13 L-proline + 14 L-threonine + 2 L-tryptophan + 15 L-tyrosine + 53 L-leucine + 71 L-lysine + 18 L-phenylalanine + 23 L-valine  (cytoplasm)

12127. r_YLR221C_subunit_degradation
   286 H2O + 286 ATP + YLR221C_subunit -> 286 H+ + 286 phosphate + 29 L-glutamate + 5 L-methionine + 13 L-alanine + 4 L-glutamine + 286 ADP + 19 L-aspartate + 11 L-glycine + 9 L-arginine + 17 L-asparagine + 24 L-serine + 2 L-histidine + 16 L-isoleucine + 5 L-proline + 6 L-threonine + 3 L-tyrosine + 18 L-leucine + 25 L-lysine + 6 L-phenylalanine + 9 L-valine  (cytoplasm)

12128. r_YLR222C_subunit_degradation
   1062 H2O + 1062 ATP + YLR222C_subunit -> 1062 H+ + 1062 phosphate + 49 L-glutamate + 18 L-methionine + 49 L-alanine + 31 L-glutamine + 1062 ADP + 60 L-aspartate + 49 L-glycine + 24 L-arginine + 44 L-asparagine + 66 L-serine + 13 L-cysteine + 19 L-histidine + 72 L-isoleucine + 24 L-proline + 51 L-threonine + 14 L-tryptophan + 21 L-tyrosine + 90 L-leucine + 58 L-lysine + 21 L-phenylalanine + 45 L-valine  (cytoplasm)

12129. r_YLR276C_subunit_degradation
   772 H2O + 772 ATP + YLR276C_subunit -> 772 H+ + 772 phosphate + 45 L-glutamate + 8 L-methionine + 27 L-alanine + 32 L-glutamine + 772 ADP + 34 L-aspartate + 29 L-glycine + 26 L-arginine + 31 L-asparagine + 33 L-serine + 5 L-cysteine + 13 L-histidine + 38 L-isoleucine + 22 L-proline + 28 L-threonine + 20 L-tyrosine + 69 L-leucine + 70 L-lysine + 25 L-phenylalanine + 40 L-valine  (cytoplasm)

12130. r_YLR336C_subunit_degradation
   1168 H2O + 1168 ATP + YLR336C_subunit -> 1168 H+ + 1168 phosphate + 75 L-glutamate + 20 L-methionine + 50 L-alanine + 24 L-glutamine + 1168 ADP + 77 L-aspartate + 42 L-glycine + 49 L-arginine + 58 L-asparagine + 95 L-serine + 5 L-cysteine + 12 L-histidine + 66 L-isoleucine + 19 L-proline + 27 L-threonine + 9 L-tryptophan + 27 L-tyrosine + 90 L-leucine + 90 L-lysine + 37 L-phenylalanine + 28 L-valine  (cytoplasm)

12131. r_YLR409C_subunit_degradation
   1220 H2O + 1220 ATP + YLR409C_subunit -> 1220 H+ + 1220 phosphate + 51 L-glutamate + 18 L-methionine + 53 L-alanine + 31 L-glutamine + 1220 ADP + 61 L-aspartate + 67 L-glycine + 50 L-arginine + 43 L-asparagine + 90 L-serine + 8 L-cysteine + 24 L-histidine + 64 L-isoleucine + 28 L-proline + 63 L-threonine + 10 L-tryptophan + 23 L-tyrosine + 82 L-leucine + 63 L-lysine + 50 L-phenylalanine + 61 L-valine  (cytoplasm)

12132. r_YLR430W_subunit_degradation
   2900 H2O + 2900 ATP + YLR430W_subunit -> 2900 H+ + 2900 phosphate + 138 L-glutamate + 43 L-methionine + 134 L-alanine + 84 L-glutamine + 2900 ADP + 133 L-aspartate + 87 L-glycine + 110 L-arginine + 145 L-asparagine + 210 L-serine + 31 L-cysteine + 42 L-histidine + 146 L-isoleucine + 108 L-proline + 110 L-threonine + 19 L-tryptophan + 63 L-tyrosine + 211 L-leucine + 188 L-lysine + 102 L-phenylalanine + 128 L-valine  (cytoplasm)

12133. r_YLR449W_subunit_degradation
   509 H2O + 509 ATP + YLR449W_subunit -> 509 H+ + 509 phosphate + 54 L-glutamate + 7 L-methionine + 19 L-alanine + 10 L-glutamine + 509 ADP + 40 L-aspartate + 26 L-glycine + 12 L-arginine + 15 L-asparagine + 30 L-serine + L-cysteine + 3 L-histidine + 19 L-isoleucine + 22 L-proline + 18 L-threonine + L-tryptophan + 12 L-tyrosine + 24 L-leucine + 47 L-lysine + 9 L-phenylalanine + 24 L-valine  (cytoplasm)

12134. r_YML074C_subunit_degradation
   534 H2O + 534 ATP + YML074C_subunit -> 534 H+ + 534 phosphate + 73 L-glutamate + 9 L-methionine + 18 L-alanine + 12 L-glutamine + 534 ADP + 45 L-aspartate + 28 L-glycine + 12 L-arginine + 10 L-asparagine + 22 L-serine + 3 L-histidine + 24 L-isoleucine + 24 L-proline + 17 L-threonine + L-tryptophan + 10 L-tyrosine + 22 L-leucine + 48 L-lysine + 11 L-phenylalanine + 23 L-valine  (cytoplasm)

12135. r_YML093W_subunit_degradation
   1168 H2O + 1168 ATP + YML093W_subunit -> 1168 H+ + 1168 phosphate + 113 L-glutamate + 27 L-methionine + 53 L-alanine + 40 L-glutamine + 1168 ADP + 89 L-aspartate + 38 L-glycine + 56 L-arginine + 63 L-asparagine + 74 L-serine + 11 L-histidine + 38 L-isoleucine + 25 L-proline + 39 L-threonine + 7 L-tryptophan + 12 L-tyrosine + 59 L-leucine + 99 L-lysine + 18 L-phenylalanine + 39 L-valine  (cytoplasm)

12136. r_YMR049C_subunit_degradation
   1049 H2O + 1049 ATP + YMR049C_subunit -> 1049 H+ + 1049 phosphate + 74 L-glutamate + 14 L-methionine + 43 L-alanine + 19 L-glutamine + 1049 ADP + 72 L-aspartate + 41 L-glycine + 38 L-arginine + 41 L-asparagine + 64 L-serine + 5 L-cysteine + 19 L-histidine + 53 L-isoleucine + 48 L-proline + 40 L-threonine + 14 L-tryptophan + 27 L-tyrosine + 67 L-leucine + 69 L-lysine + 19 L-phenylalanine + 41 L-valine  (cytoplasm)

12137. r_YMR093W_subunit_degradation
   666 H2O + 666 ATP + YMR093W_subunit -> 666 H+ + 666 phosphate + 24 L-glutamate + 9 L-methionine + 35 L-alanine + 24 L-glutamine + 666 ADP + 27 L-aspartate + 24 L-glycine + 33 L-arginine + 27 L-asparagine + 52 L-serine + 5 L-cysteine + 15 L-histidine + 24 L-isoleucine + 22 L-proline + 35 L-threonine + 7 L-tryptophan + 15 L-tyrosine + 47 L-leucine + 31 L-lysine + 20 L-phenylalanine + 38 L-valine  (cytoplasm)

12138. r_YMR128W_subunit_degradation
   1647 H2O + 1647 ATP + YMR128W_subunit -> 1647 H+ + 1647 phosphate + 128 L-glutamate + 34 L-methionine + 58 L-alanine + 47 L-glutamine + 1647 ADP + 81 L-aspartate + 69 L-glycine + 69 L-arginine + 60 L-asparagine + 87 L-serine + 10 L-cysteine + 25 L-histidine + 81 L-isoleucine + 64 L-proline + 66 L-threonine + 6 L-tryptophan + 35 L-tyrosine + 98 L-leucine + 123 L-lysine + 56 L-phenylalanine + 71 L-valine  (cytoplasm)

12139. r_YMR229C_subunit_degradation
   2247 H2O + 2247 ATP + YMR229C_subunit -> 2247 H+ + 2247 phosphate + 144 L-glutamate + 13 L-methionine + 97 L-alanine + 43 L-glutamine + 2247 ADP + 128 L-aspartate + 88 L-glycine + 66 L-arginine + 83 L-asparagine + 162 L-serine + 12 L-cysteine + 31 L-histidine + 131 L-isoleucine + 50 L-proline + 98 L-threonine + 11 L-tryptophan + 34 L-tyrosine + 159 L-leucine + 181 L-lysine + 69 L-phenylalanine + 130 L-valine  (cytoplasm)

12140. r_YMR290C_subunit_degradation
   656 H2O + 656 ATP + YMR290C_subunit -> 656 H+ + 656 phosphate + 33 L-glutamate + 10 L-methionine + 34 L-alanine + 22 L-glutamine + 656 ADP + 24 L-aspartate + 31 L-glycine + 28 L-arginine + 23 L-asparagine + 29 L-serine + 5 L-cysteine + 8 L-histidine + 34 L-isoleucine + 26 L-proline + 35 L-threonine + L-tryptophan + 14 L-tyrosine + 53 L-leucine + 45 L-lysine + 24 L-phenylalanine + 27 L-valine  (cytoplasm)

12141. r_YNL002C_subunit_degradation
   418 H2O + 418 ATP + YNL002C_subunit -> 418 H+ + 418 phosphate + 34 L-glutamate + 3 L-methionine + 21 L-alanine + 10 L-glutamine + 418 ADP + 13 L-aspartate + 14 L-glycine + 25 L-arginine + 21 L-asparagine + 22 L-serine + 2 L-cysteine + 4 L-histidine + 29 L-isoleucine + 10 L-proline + 16 L-threonine + 4 L-tyrosine + 30 L-leucine + 33 L-lysine + 11 L-phenylalanine + 21 L-valine  (cytoplasm)

12142. r_YNL061W_subunit_degradation
   803 H2O + 803 ATP + YNL061W_subunit -> 803 H+ + 803 phosphate + 73 L-glutamate + 12 L-methionine + 52 L-alanine + 19 L-glutamine + 803 ADP + 49 L-aspartate + 31 L-glycine + 33 L-arginine + 28 L-asparagine + 35 L-serine + 7 L-cysteine + 10 L-histidine + 31 L-isoleucine + 27 L-proline + 31 L-threonine + L-tryptophan + 16 L-tyrosine + 48 L-leucine + 57 L-lysine + 26 L-phenylalanine + 33 L-valine  (cytoplasm)

12143. r_YNL075W_subunit_degradation
   377 H2O + 377 ATP + YNL075W_subunit -> 377 H+ + 377 phosphate + 21 L-glutamate + 6 L-methionine + 19 L-alanine + 17 L-glutamine + 377 ADP + 19 L-aspartate + 13 L-glycine + 27 L-arginine + 13 L-asparagine + 15 L-serine + 2 L-cysteine + 9 L-histidine + 15 L-isoleucine + 12 L-proline + 15 L-threonine + L-tryptophan + 7 L-tyrosine + 29 L-leucine + 18 L-lysine + 13 L-phenylalanine + 20 L-valine  (cytoplasm)

12144. r_YNL182C_subunit_degradation
   721 H2O + 721 ATP + YNL182C_subunit -> 721 H+ + 721 phosphate + 34 L-glutamate + 8 L-methionine + 25 L-alanine + 31 L-glutamine + 721 ADP + 31 L-aspartate + 33 L-glycine + 15 L-arginine + 42 L-asparagine + 48 L-serine + 10 L-cysteine + 12 L-histidine + 41 L-isoleucine + 17 L-proline + 36 L-threonine + 3 L-tryptophan + 18 L-tyrosine + 62 L-leucine + 37 L-lysine + 17 L-phenylalanine + 36 L-valine  (cytoplasm)

12145. r_YNL227C_subunit_degradation
   767 H2O + 767 ATP + YNL227C_subunit -> 767 H+ + 767 phosphate + 64 L-glutamate + 8 L-methionine + 33 L-alanine + 19 L-glutamine + 767 ADP + 51 L-aspartate + 18 L-glycine + 24 L-arginine + 40 L-asparagine + 42 L-serine + 6 L-cysteine + 10 L-histidine + 24 L-isoleucine + 11 L-proline + 33 L-threonine + 6 L-tryptophan + 24 L-tyrosine + 45 L-leucine + 83 L-lysine + 23 L-phenylalanine + 27 L-valine  (cytoplasm)

12146. r_YNR038W_subunit_degradation
   817 H2O + 817 ATP + YNR038W_subunit -> 817 H+ + 817 phosphate + 41 L-glutamate + 10 L-methionine + 33 L-alanine + 29 L-glutamine + 817 ADP + 34 L-aspartate + 22 L-glycine + 22 L-arginine + 49 L-asparagine + 68 L-serine + 5 L-cysteine + 11 L-histidine + 49 L-isoleucine + 27 L-proline + 43 L-threonine + 2 L-tryptophan + 16 L-tyrosine + 75 L-leucine + 45 L-lysine + 22 L-phenylalanine + 27 L-valine  (cytoplasm)

12147. r_YNR053C_subunit_degradation
   631 H2O + 631 ATP + YNR053C_subunit -> 631 H+ + 631 phosphate + 38 L-glutamate + 7 L-methionine + 27 L-alanine + 20 L-glutamine + 631 ADP + 28 L-aspartate + 31 L-glycine + 34 L-arginine + 18 L-asparagine + 31 L-serine + 5 L-cysteine + 10 L-histidine + 30 L-isoleucine + 23 L-proline + 26 L-threonine + 8 L-tryptophan + 12 L-tyrosine + 40 L-leucine + 53 L-lysine + 16 L-phenylalanine + 30 L-valine  (cytoplasm)

12148. r_YNR054C_subunit_degradation
   410 H2O + 410 ATP + YNR054C_subunit -> 410 H+ + 410 phosphate + 37 L-glutamate + 6 L-methionine + 16 L-alanine + 18 L-glutamine + 410 ADP + 23 L-aspartate + 16 L-glycine + 17 L-arginine + 18 L-asparagine + 26 L-serine + L-cysteine + 5 L-histidine + 18 L-isoleucine + 7 L-proline + 12 L-threonine + 2 L-tryptophan + 6 L-tyrosine + 20 L-leucine + 44 L-lysine + 11 L-phenylalanine + 14 L-valine  (cytoplasm)

12149. r_YOL010W_subunit_degradation
   477 H2O + 477 ATP + YOL010W_subunit -> 477 H+ + 477 phosphate + 24 L-glutamate + 9 L-methionine + 22 L-alanine + 9 L-glutamine + 477 ADP + 15 L-aspartate + 33 L-glycine + 16 L-arginine + 13 L-asparagine + 31 L-serine + 4 L-cysteine + 5 L-histidine + 40 L-isoleucine + 18 L-proline + 19 L-threonine + 4 L-tryptophan + 9 L-tyrosine + 29 L-leucine + 29 L-lysine + 13 L-phenylalanine + 26 L-valine  (cytoplasm)

12150. r_YOL041C_subunit_degradation
   596 H2O + 596 ATP + YOL041C_subunit -> 596 H+ + 596 phosphate + 47 L-glutamate + 5 L-methionine + 35 L-alanine + 13 L-glutamine + 596 ADP + 29 L-aspartate + 20 L-glycine + 27 L-arginine + 21 L-asparagine + 38 L-serine + 4 L-cysteine + 7 L-histidine + 24 L-isoleucine + 13 L-proline + 27 L-threonine + L-tryptophan + 7 L-tyrosine + 28 L-leucine + 70 L-lysine + 18 L-phenylalanine + 26 L-valine  (cytoplasm)

12151. r_YOL077C_subunit_degradation
   378 H2O + 378 ATP + YOL077C_subunit -> 378 H+ + 378 phosphate + 22 L-glutamate + 6 L-methionine + 15 L-alanine + 14 L-glutamine + 378 ADP + 14 L-aspartate + 13 L-glycine + 16 L-arginine + 19 L-asparagine + 23 L-serine + 2 L-cysteine + 9 L-histidine + 18 L-isoleucine + 14 L-proline + 8 L-threonine + 2 L-tryptophan + 10 L-tyrosine + 28 L-leucine + 29 L-lysine + 13 L-phenylalanine + 17 L-valine  (cytoplasm)

12152. r_YOL144W_subunit_degradation
   629 H2O + 629 ATP + YOL144W_subunit -> 629 H+ + 629 phosphate + 51 L-glutamate + 11 L-methionine + 18 L-alanine + 19 L-glutamine + 629 ADP + 41 L-aspartate + 20 L-glycine + 26 L-arginine + 43 L-asparagine + 27 L-serine + 4 L-cysteine + 11 L-histidine + 18 L-isoleucine + 14 L-proline + 20 L-threonine + 9 L-tryptophan + 9 L-tyrosine + 36 L-leucine + 55 L-lysine + 27 L-phenylalanine + 26 L-valine  (cytoplasm)

12153. r_YOR004W_subunit_degradation
   330 H2O + 330 ATP + YOR004W_subunit -> 330 H+ + 330 phosphate + 15 L-glutamate + 5 L-methionine + 14 L-alanine + 12 L-glutamine + 330 ADP + 11 L-aspartate + 10 L-glycine + 19 L-arginine + 17 L-asparagine + 22 L-serine + 5 L-cysteine + 5 L-histidine + 10 L-isoleucine + 13 L-proline + 13 L-threonine + 6 L-tyrosine + 20 L-leucine + 34 L-lysine + 5 L-phenylalanine + 19 L-valine  (cytoplasm)

12154. r_YOR048C_subunit_degradation
   1307 H2O + 1307 ATP + YOR048C_subunit -> 1307 H+ + 1307 phosphate + 77 L-glutamate + 27 L-methionine + 58 L-alanine + 40 L-glutamine + 1307 ADP + 60 L-aspartate + 51 L-glycine + 60 L-arginine + 83 L-asparagine + 63 L-serine + 10 L-cysteine + 21 L-histidine + 55 L-isoleucine + 55 L-proline + 39 L-threonine + 14 L-tryptophan + 42 L-tyrosine + 83 L-leucine + 70 L-lysine + 44 L-phenylalanine + 55 L-valine  (cytoplasm)

12155. r_YOR078W_subunit_degradation
   278 H2O + 278 ATP + YOR078W_subunit -> 278 H+ + 278 phosphate + 24 L-glutamate + 2 L-methionine + 12 L-alanine + 13 L-glutamine + 278 ADP + 20 L-aspartate + 6 L-glycine + 14 L-arginine + 8 L-asparagine + 26 L-serine + 4 L-histidine + 8 L-isoleucine + 4 L-proline + 11 L-threonine + L-tryptophan + 2 L-tyrosine + 17 L-leucine + 28 L-lysine + 3 L-phenylalanine + 12 L-valine  (cytoplasm)

12156. r_YOR206W_subunit_degradation
   923 H2O + 923 ATP + YOR206W_subunit -> 923 H+ + 923 phosphate + 70 L-glutamate + 17 L-methionine + 39 L-alanine + 32 L-glutamine + 923 ADP + 33 L-aspartate + 24 L-glycine + 32 L-arginine + 38 L-asparagine + 60 L-serine + 5 L-cysteine + 9 L-histidine + 43 L-isoleucine + 23 L-proline + 42 L-threonine + 5 L-tryptophan + 21 L-tyrosine + 72 L-leucine + 77 L-lysine + 32 L-phenylalanine + 37 L-valine  (cytoplasm)

12157. r_YOR272W_subunit_degradation
   598 H2O + 598 ATP + YOR272W_subunit -> 598 H+ + 598 phosphate + 22 L-glutamate + 6 L-methionine + 21 L-alanine + 17 L-glutamine + 598 ADP + 37 L-aspartate + 26 L-glycine + 23 L-arginine + 23 L-asparagine + 51 L-serine + 4 L-cysteine + 12 L-histidine + 32 L-isoleucine + 15 L-proline + 34 L-threonine + 7 L-tryptophan + 14 L-tyrosine + 41 L-leucine + 33 L-lysine + 10 L-phenylalanine + 33 L-valine  (cytoplasm)

12158. r_YOR287C_subunit_degradation
   390 H2O + 390 ATP + YOR287C_subunit -> 390 H+ + 390 phosphate + 40 L-glutamate + 9 L-methionine + 6 L-alanine + 14 L-glutamine + 390 ADP + 27 L-aspartate + 8 L-glycine + 24 L-arginine + 14 L-asparagine + 24 L-serine + 7 L-histidine + 12 L-isoleucine + 8 L-proline + 9 L-threonine + L-tryptophan + 8 L-tyrosine + 21 L-leucine + 46 L-lysine + 13 L-phenylalanine + 10 L-valine  (cytoplasm)

12159. r_YOR294W_subunit_degradation
   263 H2O + 263 ATP + YOR294W_subunit -> 263 H+ + 263 phosphate + 14 L-glutamate + 7 L-methionine + 13 L-alanine + 7 L-glutamine + 263 ADP + 16 L-aspartate + 11 L-glycine + 11 L-arginine + 13 L-asparagine + 10 L-serine + 6 L-isoleucine + 12 L-proline + 12 L-threonine + 4 L-tryptophan + 4 L-tyrosine + 22 L-leucine + 27 L-lysine + 2 L-phenylalanine + 13 L-valine  (cytoplasm)

12160. r_YOR310C_subunit_degradation
   664 H2O + 664 ATP + YOR310C_subunit -> 664 H+ + 664 phosphate + 52 L-glutamate + 10 L-methionine + 58 L-alanine + 10 L-glutamine + 664 ADP + 37 L-aspartate + 20 L-glycine + 21 L-arginine + 16 L-asparagine + 44 L-serine + L-cysteine + 6 L-histidine + 30 L-isoleucine + 8 L-proline + 22 L-threonine + 2 L-tryptophan + 14 L-tyrosine + 53 L-leucine + 77 L-lysine + 8 L-phenylalanine + 23 L-valine  (cytoplasm)

12161. r_YPL043W_subunit_degradation
   890 H2O + 890 ATP + YPL043W_subunit -> 890 H+ + 890 phosphate + 65 L-glutamate + 17 L-methionine + 50 L-alanine + 16 L-glutamine + 890 ADP + 57 L-aspartate + 38 L-glycine + 50 L-arginine + 39 L-asparagine + 38 L-serine + 6 L-cysteine + 9 L-histidine + 28 L-isoleucine + 24 L-proline + 33 L-threonine + 3 L-tryptophan + 12 L-tyrosine + 41 L-leucine + 88 L-lysine + 24 L-phenylalanine + 48 L-valine  (cytoplasm)

12162. r_YPL093W_subunit_degradation
   841 H2O + 841 ATP + YPL093W_subunit -> 841 H+ + 841 phosphate + 51 L-glutamate + 20 L-methionine + 44 L-alanine + 25 L-glutamine + 841 ADP + 47 L-aspartate + 30 L-glycine + 50 L-arginine + 34 L-asparagine + 37 L-serine + 7 L-cysteine + 13 L-histidine + 38 L-isoleucine + 24 L-proline + 26 L-threonine + 3 L-tryptophan + 19 L-tyrosine + 57 L-leucine + 58 L-lysine + 25 L-phenylalanine + 40 L-valine  (cytoplasm)

12163. r_YPL126W_subunit_degradation
   1164 H2O + 1164 ATP + YPL126W_subunit -> 1164 H+ + 1164 phosphate + 38 L-glutamate + 15 L-methionine + 27 L-alanine + 45 L-glutamine + 1164 ADP + 58 L-aspartate + 43 L-glycine + 21 L-arginine + 85 L-asparagine + 94 L-serine + 6 L-cysteine + 24 L-histidine + 70 L-isoleucine + 23 L-proline + 59 L-threonine + 12 L-tryptophan + 24 L-tyrosine + 95 L-leucine + 60 L-lysine + 45 L-phenylalanine + 53 L-valine  (cytoplasm)

12164. r_YPL146C_subunit_degradation
   591 H2O + 591 ATP + YPL146C_subunit -> 591 H+ + 591 phosphate + 58 L-glutamate + 5 L-methionine + 18 L-alanine + 15 L-glutamine + 591 ADP + 24 L-aspartate + 17 L-glycine + 20 L-arginine + 27 L-asparagine + 40 L-serine + L-cysteine + 12 L-histidine + 27 L-isoleucine + 12 L-proline + 22 L-threonine + 5 L-tryptophan + 9 L-tyrosine + 37 L-leucine + 80 L-lysine + 4 L-phenylalanine + 23 L-valine  (cytoplasm)

12165. r_YPR112C_subunit_degradation
   1153 H2O + 1153 ATP + YPR112C_subunit -> 1153 H+ + 1153 phosphate + 93 L-glutamate + 18 L-methionine + 61 L-alanine + 37 L-glutamine + 1153 ADP + 64 L-aspartate + 45 L-glycine + 54 L-arginine + 52 L-asparagine + 61 L-serine + L-cysteine + 15 L-histidine + 38 L-isoleucine + 26 L-proline + 41 L-threonine + 3 L-tryptophan + 14 L-tyrosine + 72 L-leucine + 95 L-lysine + 45 L-phenylalanine + 53 L-valine  (cytoplasm)

12166. r_YPR137W_subunit_degradation
   744 H2O + 744 ATP + YPR137W_subunit -> 744 H+ + 744 phosphate + 54 L-glutamate + 6 L-methionine + 32 L-alanine + 18 L-glutamine + 744 ADP + 42 L-aspartate + 38 L-glycine + 34 L-arginine + 27 L-asparagine + 47 L-serine + 6 L-cysteine + 8 L-histidine + 35 L-isoleucine + 19 L-proline + 29 L-threonine + 8 L-tryptophan + 18 L-tyrosine + 47 L-leucine + 51 L-lysine + 24 L-phenylalanine + 31 L-valine  (cytoplasm)

12167. r_YPR143W_subunit_degradation
   325 H2O + 325 ATP + YPR143W_subunit -> 325 H+ + 325 phosphate + 36 L-glutamate + 4 L-methionine + 21 L-alanine + 6 L-glutamine + 325 ADP + 22 L-aspartate + 10 L-glycine + 12 L-arginine + 14 L-asparagine + 23 L-serine + 3 L-histidine + 13 L-isoleucine + 4 L-proline + 9 L-threonine + 2 L-tyrosine + 17 L-leucine + 41 L-lysine + 5 L-phenylalanine + 9 L-valine  (cytoplasm)

12168. r_YPR144C_subunit_degradation
   717 H2O + 717 ATP + YPR144C_subunit -> 717 H+ + 717 phosphate + 39 L-glutamate + 13 L-methionine + 33 L-alanine + 19 L-glutamine + 717 ADP + 29 L-aspartate + 13 L-glycine + 15 L-arginine + 36 L-asparagine + 46 L-serine + 3 L-cysteine + 15 L-histidine + 34 L-isoleucine + 27 L-proline + 24 L-threonine + 7 L-tryptophan + 20 L-tyrosine + 75 L-leucine + 41 L-lysine + 37 L-phenylalanine + 27 L-valine  (cytoplasm)

12169. dummyER_DSB_PDI_BIP_NEFS_complex Formation of folding complex with Kar2ATP and disulfide bond formation (dummyER_DSB_sec_BIP_NEFS_complex)
   dummyER -> dummyER_Kar2ATPcplx  (endoplasmic reticulum)

12170. dummyER_DSB_GPI_removal of the unsaturated acyl chain at the sn-2 position of diacylglycerol to form lyso-GPI_Per1p (dummyER_GPIRIII_sec_Per1p_complex)
   0.0197254 H2O + dummyER_DSB_GPI_G2 -> 0.0197254 oleate + dummyER_DSB_GPI_G3  (endoplasmic reticulum)

12171. dummyER_DSB_GPI_C26 saturated acyl chain is transferred to the sn-2 position_Gup1p (dummyER_GPIRIV_sec_Gup1p_complex)
   0.0197254 hexacosanoyl-CoA + dummyER_DSB_GPI_G3 -> 0.0197254 H+ + 0.0197254 coenzyme A + dummyER_DSB_GPI_G4  (endoplasmic reticulum)

12172. dummyER_degradation_misfolding_c
   dummyER_misfolding -> dummyER_subunit  (cytoplasm)

12173. dummyER DSB GPI G6 OG M1 M8 GLNG Golgi N linked glycosylation I sec Och1p complex (dummyER_GLNG_Golgi_N_linked_glycosylation_I_sec_Och1p_complex)
   0.192971 GDP-alpha-D-mannose + dummyER_DSB_GPI_G6_OG_M1_M8 -> 0.192971 GDP + dummyER_DSB_GPI_G6_OG_M1_M8_GNG_G1  (Golgi)

12174. dummyER DSB GPI G6 OG M1 M8 GLNG Golgi N linked glycosylation II sec MPOLI complex (dummyER_GLNG_Golgi_N_linked_glycosylation_II_sec_MPOLI_complex)
   1.73674 GDP-alpha-D-mannose + dummyER_DSB_GPI_G6_OG_M1_M8_GNG_G1 -> 1.73674 GDP + dummyER_DSB_GPI_G6_OG_M1_M8_GNG_G2  (Golgi)

12175. dummyER DSB GPI G6 OG M1 M8 GLNG Golgi N linked glycosylation III sec MPoLII complex (dummyER_GLNG_Golgi_N_linked_glycosylation_III_sec_MPoLII_complex)
   5.78914 GDP-alpha-D-mannose + dummyER_DSB_GPI_G6_OG_M1_M8_GNG_G2 -> 5.78914 GDP + dummyER_DSB_GPI_G6_OG_M1_M8_GNG_G3  (Golgi)

12176. dummyER DSB GPI G6 OG M1 M8 GLNG Golgi N linked glycosylation II sec Mnn1p Mnn2p Mnn5p complex (dummyER_GLNG_Golgi_N_linked_glycosylation_II_sec_Mnn1p_Mnn2p_Mnn5p_complex)
   0.192971 GDP-alpha-D-mannose + dummyER_DSB_GPI_G6_OG_M1_M8_GNG_G3 -> 0.192971 GDP + dummyER_DSB_GPI_G6_OG_M1_M8_GNG_G4  (Golgi)

12177. dummyER DSB GPI G6 OG M1 M8 GNG G4 GLOG Golgi O linked manosylation I sec Kre2p ktr1p ktr3p complex (dummyER_GLOG_Golgi_O_linked_manosylation_I_sec_Kre2p_ktr1p_ktr3p_complex)
   0.269879 GDP-alpha-D-mannose + dummyER_DSB_GPI_G6_OG_M1_M8_GNG_G4 -> 0.269879 GDP + dummyER_DSB_GPI_G6_OG_M1_M8_GNG_G4_GOG_G1  (Golgi)

12178. dummyER DSB GPI G6 OG M1 M8 GNG G4 GLOG Golgi O linked manosylation II sec Mnn1p complex (dummyER_GLOG_Golgi_O_linked_manosylation_II_sec_Mnn1p_complex)
   0.179919 GDP-alpha-D-mannose + dummyER_DSB_GPI_G6_OG_M1_M8_GNG_G4_GOG_G1 -> 0.179919 GDP + dummyER_DSB_GPI_G6_OG_M1_M8_GNG_G4_GOG_G2  (Golgi)

12179. dummyER_DSB_GPI_G6_OG_M1_M8_GNG_G4_GOG_G2 Mature (dummyER_Mature)
   dummyER_DSB_GPI_G6_OG_M1_M8_GNG_G4_GOG_G2 -> dummyER_DSB_GPI_G6_OG_M1_M8_GNG_G4_GOG_G2_mature  (Golgi)

12180. Amylase_DSB_PDI_BIP_NEFS_complex Formation of folding complex with Kar2ATP and disulfide bond formation (Amylase_DSB_sec_BIP_NEFS_complex)
   14.225 H2O + 14.225 ATP + Amylase -> 14.225 H+ + 14.225 phosphate + 14.225 ADP + Amylase_Kar2ATPcplx  (endoplasmic reticulum)

12181. Amylase_degradation_misfolding_c
   Amylase_misfolding -> Amylase_subunit  (cytoplasm)

12182. r_Amylase_subunit_degradation
   621 H2O + 621 ATP + Amylase_subunit -> 621 H+ + 621 phosphate + 12 L-glutamate + 10 L-methionine + 37 L-alanine + 18 L-glutamine + 621 ADP + 42 L-aspartate + 42 L-glycine + 11 L-arginine + 26 L-asparagine + 36 L-serine + 9 L-cysteine + 7 L-histidine + 28 L-isoleucine + 21 L-proline + 40 L-threonine + 10 L-tryptophan + 34 L-tyrosine + 34 L-leucine + 20 L-lysine + 13 L-phenylalanine + 29 L-valine  (cytoplasm)

12183. Amylase DSB M8 GLNG Golgi N linked glycosylation I sec Och1p complex (Amylase_GLNG_Golgi_N_linked_glycosylation_I_sec_Och1p_complex)
   GDP-alpha-D-mannose + Amylase_DSB_M8 -> GDP + Amylase_DSB_M8_GNG_G1  (Golgi)

12184. Amylase DSB M8 GLNG Golgi N linked glycosylation II sec MPOLI complex (Amylase_GLNG_Golgi_N_linked_glycosylation_II_sec_MPOLI_complex)
   9 GDP-alpha-D-mannose + Amylase_DSB_M8_GNG_G1 -> 9 GDP + Amylase_DSB_M8_GNG_G2  (Golgi)

12185. Amylase DSB M8 GLNG Golgi N linked glycosylation III sec MPoLII complex (Amylase_GLNG_Golgi_N_linked_glycosylation_III_sec_MPoLII_complex)
   30 GDP-alpha-D-mannose + Amylase_DSB_M8_GNG_G2 -> 30 GDP + Amylase_DSB_M8_GNG_G3  (Golgi)

12186. Amylase DSB M8 GLNG Golgi N linked glycosylation II sec Mnn1p Mnn2p Mnn5p complex (Amylase_GLNG_Golgi_N_linked_glycosylation_II_sec_Mnn1p_Mnn2p_Mnn5p_complex)
   GDP-alpha-D-mannose + Amylase_DSB_M8_GNG_G3 -> GDP + Amylase_DSB_M8_GNG_G4  (Golgi)

12187. Amylase_DSB_M8_GNG_G4 Mature (Amylase_Mature)
   Amylase_DSB_M8_GNG_G4 -> Amylase_DSB_M8_GNG_G4_mature  (Golgi)

12188. r_Amylase_SP_degradation
   118 H2O + 118 ATP + Amylase_sp -> 118 H+ + 118 phosphate + 9 L-glutamate + L-methionine + 13 L-alanine + L-glutamine + 118 ADP + 5 L-aspartate + 5 L-glycine + 2 L-arginine + 5 L-asparagine + 8 L-serine + 6 L-isoleucine + 5 L-proline + 8 L-threonine + L-tyrosine + 7 L-leucine + 3 L-lysine + 6 L-phenylalanine + 6 L-valine  (cytoplasm)

12189. 4PP-IP5 depyrophosphorylation to IP6 (r_0073_1_fwd)
   H2O + 4-diphospho-1D-myo-inositol pentakisphosphate -> 2 H+ + phosphate + myo-inositol hexakisphosphate  (cytoplasm)
   Genes: VIP1

12190. 4PP-IP5 depyrophosphorylation to IP6 (r_0073_1_rvs)
   2 H+ + phosphate + myo-inositol hexakisphosphate -> H2O + 4-diphospho-1D-myo-inositol pentakisphosphate  (cytoplasm)
   Genes: VIP1

12191. 4PP-IP5 depyrophosphorylation to IP6 (r_0073_2_fwd)
   H2O + 4-diphospho-1D-myo-inositol pentakisphosphate -> 2 H+ + phosphate + myo-inositol hexakisphosphate  (cytoplasm)
   Genes: DDP1

12192. 4PP-IP5 depyrophosphorylation to IP6 (r_0073_2_rvs)
   2 H+ + phosphate + myo-inositol hexakisphosphate -> H2O + 4-diphospho-1D-myo-inositol pentakisphosphate  (cytoplasm)
   Genes: DDP1

12193. 4PP-IP5 pyrophosphorylation to 4,5-PP2-IP4 (r_0074)
   2 H+ + 4-diphospho-1D-myo-inositol pentakisphosphate + ATP -> H2O + 4,5-bis(diphospho)-1D-myo-inositol tetrakisphosphate + ADP  (cytoplasm)
   Genes: KCS1

12194. 5PP-IP5 pyrophosphorylation to 4,5-PP2-IP4 (r_0088_rvs)
   H2O + 4,5-bis(diphospho)-1D-myo-inositol tetrakisphosphate -> 2 H+ + phosphate + 5-diphospho-1D-myo-inositol pentakisphosphate  (cytoplasm)
   Genes: VIP1

12195. 5-diphosphoinositol-1,2,3,4,6-pentakisphosphate diphosphohydrolase (r_0082)
   H2O + 5-diphospho-1D-myo-inositol pentakisphosphate -> 2 H+ + phosphate + myo-inositol hexakisphosphate  (cytoplasm)
   Genes: DDP1

12196. 5-diphosphoinositol-1,2,3,4,6-pentakisphosphate synthase (r_0083)
   H+ + myo-inositol hexakisphosphate + ATP -> ADP + 5-diphospho-1D-myo-inositol pentakisphosphate  (cytoplasm)
   Genes: KCS1

12197. 5PP-IP5 pyrophosphorylation to 4,5-PP2-IP4 (r_0088_fwd)
   2 H+ + phosphate + 5-diphospho-1D-myo-inositol pentakisphosphate -> H2O + 4,5-bis(diphospho)-1D-myo-inositol tetrakisphosphate  (cytoplasm)
   Genes: VIP1

12198. 5PP-IP5 pyrophosphorylation to 5,6-PP2-IP4 (r_0089_fwd)
   2 H+ + phosphate + 5-diphospho-1D-myo-inositol pentakisphosphate -> H2O + 5,6-bis(diphospho)-1D-myo-inositol tetrakisphosphate  (cytoplasm)
   Genes: VIP1

12199. 5PP-IP5 pyrophosphorylation to 5,6-PP2-IP4 (r_0089_rvs)
   H2O + 5,6-bis(diphospho)-1D-myo-inositol tetrakisphosphate -> 2 H+ + phosphate + 5-diphospho-1D-myo-inositol pentakisphosphate  (cytoplasm)
   Genes: VIP1

12200. diphosphoinositol-1,3,4,6-tetrakisphosphate diphosphohydrolase (r_0357)
   3 H2O + 5,6-bis(diphospho)-1D-myo-inositol tetrakisphosphate -> 6 H+ + 3 phosphate + myo-inositol 1,3,4,5,6-pentakisphosphate  (cytoplasm)
   Genes: DDP1

12201. diphosphoinositol-1,3,4,6-tetrakisphosphate synthase (r_0358)
   5 H+ + 2 phosphate + ATP + myo-inositol 1,3,4,5,6-pentakisphosphate -> 2 H2O + ADP + 5,6-bis(diphospho)-1D-myo-inositol tetrakisphosphate  (cytoplasm)
   Genes: KCS1

12202. 6PP-IP5 depyrophosphorylation to IP6 (r_0092_1_rvs)
   2 H+ + phosphate + myo-inositol hexakisphosphate -> H2O + 6-diphospho-1D-myo-inositol pentakisphosphate  (cytoplasm)
   Genes: VIP1

12203. 6PP-IP5 depyrophosphorylation to IP6 (r_0092_1_fwd)
   H2O + 6-diphospho-1D-myo-inositol pentakisphosphate -> 2 H+ + phosphate + myo-inositol hexakisphosphate  (cytoplasm)
   Genes: VIP1

12204. 6PP-IP5 depyrophosphorylation to IP6 (r_0092_2_rvs)
   2 H+ + phosphate + myo-inositol hexakisphosphate -> H2O + 6-diphospho-1D-myo-inositol pentakisphosphate  (cytoplasm)
   Genes: DDP1

12205. 6PP-IP5 depyrophosphorylation to IP6 (r_0092_2_fwd)
   H2O + 6-diphospho-1D-myo-inositol pentakisphosphate -> 2 H+ + phosphate + myo-inositol hexakisphosphate  (cytoplasm)
   Genes: DDP1

12206. 6PP-IP5 pyrophosphorylation to 5,6-PP2-IP4 (r_0093)
   2 H+ + ATP + 6-diphospho-1D-myo-inositol pentakisphosphate -> H2O + ADP + 5,6-bis(diphospho)-1D-myo-inositol tetrakisphosphate  (cytoplasm)
   Genes: KCS1

12207. cis-prenyltransferase step 01 (r_0281_1)
   farnesyl diphosphate + isopentenyl diphosphate -> diphosphate + geranylgeranyl diphosphate  (lipid particle)
   Genes: RER2

12208. cis-prenyltransferase step 02 (r_0282_1)
   geranylgeranyl diphosphate + isopentenyl diphosphate -> diphosphate + pentaprenyl diphosphate  (lipid particle)
   Genes: RER2

12209. cis-prenyltransferase step 03 (r_0283_1)
   isopentenyl diphosphate + pentaprenyl diphosphate -> diphosphate + hexaprenyl diphosphate  (lipid particle)
   Genes: RER2

12210. cis-prenyltransferase step 04 (r_0284_1)
   isopentenyl diphosphate + hexaprenyl diphosphate -> diphosphate + heptaprenyl diphosphate  (lipid particle)
   Genes: RER2

12211. cis-prenyltransferase step 05 (r_0285_1)
   isopentenyl diphosphate + heptaprenyl diphosphate -> diphosphate + octaprenyl diphosphate  (lipid particle)
   Genes: RER2

12212. cis-prenyltransferase step 06 (r_0286_1)
   isopentenyl diphosphate + octaprenyl diphosphate -> diphosphate + nonaprenyl diphosphate  (lipid particle)
   Genes: RER2

12213. cis-prenyltransferase step 07 (r_0287_1)
   isopentenyl diphosphate + nonaprenyl diphosphate -> diphosphate + decaprenyl diphosphate  (lipid particle)
   Genes: RER2

12214. cis-prenyltransferase step 08 (r_0288_1)
   isopentenyl diphosphate + decaprenyl diphosphate -> diphosphate + undecaprenyl diphosphate  (lipid particle)
   Genes: RER2

12215. cis-prenyltransferase step 09 (r_0289_1)
   isopentenyl diphosphate + undecaprenyl diphosphate -> diphosphate + dodecaprenyl diphosphate  (lipid particle)
   Genes: RER2

12216. cis-prenyltransferase step 10 (r_0290_1)
   isopentenyl diphosphate + dodecaprenyl diphosphate -> diphosphate + tridecaprenyl diphosphate  (lipid particle)
   Genes: RER2

12217. cis-prenyltransferase step 11 (r_0291_1)
   isopentenyl diphosphate + tridecaprenyl diphosphate -> diphosphate + tetradecaprenyl diphosphate  (lipid particle)
   Genes: RER2

12218. cis-prenyltransferase step 12 (r_0292_1)
   isopentenyl diphosphate + tetradecaprenyl diphosphate -> diphosphate + pentadecaprenyl diphosphate  (lipid particle)
   Genes: RER2

12219. cis-prenyltransferase step 13 (r_0293_1)
   isopentenyl diphosphate + pentadecaprenyl diphosphate -> diphosphate + hexadecaprenyl diphosphate  (lipid particle)
   Genes: RER2

12220. cis-prenyltransferase step 14 (r_0294_1_fwd)
   isopentenyl diphosphate + hexadecaprenyl diphosphate -> diphosphate + heptadecaprenyl diphosphate  (lipid particle)
   Genes: RER2

12221. cis-prenyltransferase step 14 (r_0294_1_rvs)
   diphosphate + heptadecaprenyl diphosphate -> isopentenyl diphosphate + hexadecaprenyl diphosphate  (lipid particle)
   Genes: RER2

12222. cis-prenyltransferase step 14 (r_0294_2_fwd)
   isopentenyl diphosphate + hexadecaprenyl diphosphate -> diphosphate + heptadecaprenyl diphosphate  (lipid particle)
   Genes: SRT1

12223. cis-prenyltransferase step 14 (r_0294_2_rvs)
   diphosphate + heptadecaprenyl diphosphate -> isopentenyl diphosphate + hexadecaprenyl diphosphate  (lipid particle)
   Genes: SRT1

12224. cis-prenyltransferase step 01 (r_0281_2)
   farnesyl diphosphate + isopentenyl diphosphate -> diphosphate + geranylgeranyl diphosphate  (lipid particle)
   Genes: SRT1

12225. cis-prenyltransferase step 02 (r_0282_2)
   geranylgeranyl diphosphate + isopentenyl diphosphate -> diphosphate + pentaprenyl diphosphate  (lipid particle)
   Genes: SRT1

12226. cis-prenyltransferase step 03 (r_0283_2)
   isopentenyl diphosphate + pentaprenyl diphosphate -> diphosphate + hexaprenyl diphosphate  (lipid particle)
   Genes: SRT1

12227. cis-prenyltransferase step 04 (r_0284_2)
   isopentenyl diphosphate + hexaprenyl diphosphate -> diphosphate + heptaprenyl diphosphate  (lipid particle)
   Genes: SRT1

12228. cis-prenyltransferase step 05 (r_0285_2)
   isopentenyl diphosphate + heptaprenyl diphosphate -> diphosphate + octaprenyl diphosphate  (lipid particle)
   Genes: SRT1

12229. cis-prenyltransferase step 06 (r_0286_2)
   isopentenyl diphosphate + octaprenyl diphosphate -> diphosphate + nonaprenyl diphosphate  (lipid particle)
   Genes: SRT1

12230. cis-prenyltransferase step 07 (r_0287_2)
   isopentenyl diphosphate + nonaprenyl diphosphate -> diphosphate + decaprenyl diphosphate  (lipid particle)
   Genes: SRT1

12231. cis-prenyltransferase step 08 (r_0288_2)
   isopentenyl diphosphate + decaprenyl diphosphate -> diphosphate + undecaprenyl diphosphate  (lipid particle)
   Genes: SRT1

12232. cis-prenyltransferase step 09 (r_0289_2)
   isopentenyl diphosphate + undecaprenyl diphosphate -> diphosphate + dodecaprenyl diphosphate  (lipid particle)
   Genes: SRT1

12233. cis-prenyltransferase step 10 (r_0290_2)
   isopentenyl diphosphate + dodecaprenyl diphosphate -> diphosphate + tridecaprenyl diphosphate  (lipid particle)
   Genes: SRT1

12234. cis-prenyltransferase step 11 (r_0291_2)
   isopentenyl diphosphate + tridecaprenyl diphosphate -> diphosphate + tetradecaprenyl diphosphate  (lipid particle)
   Genes: SRT1

12235. cis-prenyltransferase step 12 (r_0292_2)
   isopentenyl diphosphate + tetradecaprenyl diphosphate -> diphosphate + pentadecaprenyl diphosphate  (lipid particle)
   Genes: SRT1

12236. cis-prenyltransferase step 13 (r_0293_2)
   isopentenyl diphosphate + pentadecaprenyl diphosphate -> diphosphate + hexadecaprenyl diphosphate  (lipid particle)
   Genes: SRT1

12237. cis-prenyltransferase step 15 (r_0295_1_fwd)
   isopentenyl diphosphate + heptadecaprenyl diphosphate -> diphosphate + octadecaprenyl diphosphate  (lipid particle)
   Genes: RER2